AGORA2 Streptococcus parauberis KCTC 11537: Glutamate metabolism
Organism: Streptococcus parauberis KCTC 11537
5 reactions and 4 genes.

- D-Glutamate ⇌ L-glutamate in the cytosol. glutamate racemase (EC 5.1.1.3), encoded by 936154.3.1687.peg. MetaNetX MNXR31606.
- 2-Oxoglutarate + L-alanine ⇌ L-glutamate + Pyruvate in the cytosol. L-Alanine Transaminase (EC 2.6.1.2), encoded by 936154.3.202.peg. Rhea 19456; KEGG R00258; MetaNetX MNXR95698.
- ATP + L-glutamate + Ammonium → ADP + L-glutamine + proton + hydrogenphosphate in the cytosol. Glutamine Synthetase (EC 6.3.1.2), encoded by 936154.3.2101_18.peg. Rhea 16172; KEGG R00253; MetaNetX MNXR100024.
- L-glutamate + Water + Nicotinamide adenine dinucleotide phosphate ⇌ 2-Oxoglutarate + proton + Nicotinamide adenine dinucleotide phosphate - reduced + Ammonium in the cytosol. glutamate dehydrogenase (NADP) (EC 1.4.1.4), encoded by 936154.3.685_8.peg. MetaNetX MNXR82980.
- 1-Pyrroline-5-carboxylate + 2 Water + Nicotinamide adenine dinucleotide → L-glutamate + proton + Nicotinamide adenine dinucleotide - reduced in the cytosol. 1-pyrroline-5-carboxylate dehydrogenase (EC 1.5.1.12), no gene assigned. MetaNetX MNXR69619.

Genes: 936154.3.202.peg, 936154.3.2101_18.peg, 936154.3.685_8.peg, 936154.3.1687.peg